A KEGG organism pathway
Organism: Streptococcus pneumoniae 670-6B (serotype 6B) (Prokaryotes > Bacteria > Bacilli > Streptococcus)
Derived from the reference map by orthology, which does not show that the pathway is active here.

[Reaction sequence 1]
1. Acetyl-[acyl-carrier protein] + Malonyl-[acyl-carrier protein] => Acetoacetyl-[acp]. Acetyl-[acyl-carrier protein] + Malonyl-[acyl-carrier protein] <=> Acetoacetyl-[acp] + CO2 + Acyl-carrier protein (R04355, EC 2.3.1.179). Catalysed by 3-oxoacyl-[acyl-carrier-protein] synthase II: fabF (SP670_0496).
2. Acetoacetyl-[acp] => (3R)-3-Hydroxybutanoyl-[acyl-carrier protein]. (3R)-3-Hydroxybutanoyl-[acyl-carrier protein] + NADP+ <=> Acetoacetyl-[acp] + NADPH + H+ (R04533, EC 1.1.1.100). Catalysed by 3-oxoacyl-[acyl-carrier protein] reductase: fabG (SP670_0495), SP670_1531.
3. (3R)-3-Hydroxybutanoyl-[acyl-carrier protein] => But-2-enoyl-[acyl-carrier protein]. (3R)-3-Hydroxybutanoyl-[acyl-carrier protein] <=> But-2-enoyl-[acyl-carrier protein] + H2O (R04428, EC 4.2.1.59). Catalysed by 3-hydroxyacyl-[acyl-carrier-protein] dehydratase: fabZ (SP670_0498).
4. But-2-enoyl-[acyl-carrier protein] => Butyryl-[acp]. Butyryl-[acp] + NAD+ <=> But-2-enoyl-[acyl-carrier protein] + NADH + H+ (R04429, EC 1.3.1.9). Catalysed by enoyl-[acyl-carrier protein] reductase II: SP670_0493.
5. Butyryl-[acp] + Malonyl-[acyl-carrier protein] => 3-Oxohexanoyl-[acp]. Butyryl-[acp] + Malonyl-[acyl-carrier protein] <=> 3-Oxohexanoyl-[acp] + CO2 + Acyl-carrier protein (R04952, EC 2.3.1.179). Catalysed by 3-oxoacyl-[acyl-carrier-protein] synthase II: fabF.
6. 3-Oxohexanoyl-[acp] => (3R)-3-Hydroxyhexanoyl-[acyl-carrier protein]. (3R)-3-Hydroxyhexanoyl-[acyl-carrier protein] + NADP+ <=> 3-Oxohexanoyl-[acp] + NADPH + H+ (R04953, EC 1.1.1.100). Catalysed by 3-oxoacyl-[acyl-carrier protein] reductase: fabG, SP670_1531.
7. (3R)-3-Hydroxyhexanoyl-[acyl-carrier protein] => trans-Hex-2-enoyl-[acp]. (3R)-3-Hydroxyhexanoyl-[acyl-carrier protein] <=> trans-Hex-2-enoyl-[acp] + H2O (R04954, EC 4.2.1.59). Catalysed by 3-hydroxyacyl-[acyl-carrier-protein] dehydratase: fabZ.
8. trans-Hex-2-enoyl-[acp] => Hexanoyl-[acp]. Hexanoyl-[acp] + NAD+ <=> trans-Hex-2-enoyl-[acp] + NADH + H+ (R04955, EC 1.3.1.9). Catalysed by enoyl-[acyl-carrier protein] reductase II: SP670_0493.
9. Hexanoyl-[acp] + Malonyl-[acyl-carrier protein] => 3-Oxooctanoyl-[acp]. Hexanoyl-[acp] + Malonyl-[acyl-carrier protein] <=> 3-Oxooctanoyl-[acp] + CO2 + Acyl-carrier protein (R04957, EC 2.3.1.179). Catalysed by 3-oxoacyl-[acyl-carrier-protein] synthase II: fabF.
10. 3-Oxooctanoyl-[acp] => (3R)-3-Hydroxyoctanoyl-[acyl-carrier protein]. (3R)-3-Hydroxyoctanoyl-[acyl-carrier protein] + NADP+ <=> 3-Oxooctanoyl-[acp] + NADPH + H+ (R04536, EC 1.1.1.100). Catalysed by 3-oxoacyl-[acyl-carrier protein] reductase: fabG, SP670_1531.
11. (3R)-3-Hydroxyoctanoyl-[acyl-carrier protein] => trans-Oct-2-enoyl-[acp]. (3R)-3-Hydroxyoctanoyl-[acyl-carrier protein] <=> trans-Oct-2-enoyl-[acp] + H2O (R04537, EC 4.2.1.59). Catalysed by 3-hydroxyacyl-[acyl-carrier-protein] dehydratase: fabZ.
12. trans-Oct-2-enoyl-[acp] => Octanoyl-[acp]. Octanoyl-[acp] + NAD+ <=> trans-Oct-2-enoyl-[acp] + NADH + H+ (R04958, EC 1.3.1.9). Catalysed by enoyl-[acyl-carrier protein] reductase II: SP670_0493.
13. Octanoyl-[acp] + Malonyl-[acyl-carrier protein] => 3-Oxodecanoyl-[acp]. Octanoyl-[acp] + Malonyl-[acyl-carrier protein] <=> 3-Oxodecanoyl-[acp] + CO2 + Acyl-carrier protein (R04960, EC 2.3.1.179). Catalysed by 3-oxoacyl-[acyl-carrier-protein] synthase II: fabF.
14. 3-Oxodecanoyl-[acp] => (3R)-3-Hydroxydecanoyl-[acyl-carrier protein]. (3R)-3-Hydroxydecanoyl-[acyl-carrier protein] + NADP+ <=> 3-Oxodecanoyl-[acp] + NADPH (R04534, EC 1.1.1.100). Catalysed by 3-oxoacyl-[acyl-carrier protein] reductase: fabG, SP670_1531.
15. (3R)-3-Hydroxydecanoyl-[acyl-carrier protein] => trans-Dec-2-enoyl-[acp]. (3R)-3-Hydroxydecanoyl-[acyl-carrier protein] <=> trans-Dec-2-enoyl-[acp] + H2O (R04535, EC 4.2.1.59). Catalysed by 3-hydroxyacyl-[acyl-carrier-protein] dehydratase: fabZ.
16. trans-Dec-2-enoyl-[acp] => Decanoyl-[acp]. Decanoyl-[acp] + NAD+ <=> trans-Dec-2-enoyl-[acp] + NADH + H+ (R04961, EC 1.3.1.9). Catalysed by enoyl-[acyl-carrier protein] reductase II: SP670_0493.
17. Decanoyl-[acp] + Malonyl-[acyl-carrier protein] => 3-Oxododecanoyl-[acp]. Decanoyl-[acp] + Malonyl-[acyl-carrier protein] <=> 3-Oxododecanoyl-[acp] + CO2 + Acyl-carrier protein (R04963, EC 2.3.1.179). Catalysed by 3-oxoacyl-[acyl-carrier-protein] synthase II: fabF.
18. 3-Oxododecanoyl-[acp] => (3R)-3-Hydroxydodecanoyl-[acyl-carrier protein]. (3R)-3-Hydroxydodecanoyl-[acyl-carrier protein] + NADP+ <=> 3-Oxododecanoyl-[acp] + NADPH + H+ (R04964, EC 1.1.1.100). Catalysed by 3-oxoacyl-[acyl-carrier protein] reductase: fabG, SP670_1531.
19. (3R)-3-Hydroxydodecanoyl-[acyl-carrier protein] => trans-Dodec-2-enoyl-[acp]. (3R)-3-Hydroxydodecanoyl-[acyl-carrier protein] <=> trans-Dodec-2-enoyl-[acp] + H2O (R04965, EC 4.2.1.59). Catalysed by 3-hydroxyacyl-[acyl-carrier-protein] dehydratase: fabZ.
20. trans-Dodec-2-enoyl-[acp] => Dodecanoyl-[acyl-carrier protein]. Dodecanoyl-[acyl-carrier protein] + NAD+ <=> trans-Dodec-2-enoyl-[acp] + NADH + H+ (R04724, EC 1.3.1.9). Catalysed by enoyl-[acyl-carrier protein] reductase II: SP670_0493.
21. Dodecanoyl-[acyl-carrier protein] + Malonyl-[acyl-carrier protein] => 3-Oxotetradecanoyl-[acp]. Dodecanoyl-[acyl-carrier protein] + Malonyl-[acyl-carrier protein] <=> 3-Oxotetradecanoyl-[acp] + CO2 + Acyl-carrier protein (R04726, EC 2.3.1.179). Catalysed by 3-oxoacyl-[acyl-carrier-protein] synthase II: fabF.
22. 3-Oxotetradecanoyl-[acp] => (3R)-3-Hydroxytetradecanoyl-[acyl-carrier protein]. (3R)-3-Hydroxytetradecanoyl-[acyl-carrier protein] + NADP+ <=> 3-Oxotetradecanoyl-[acp] + NADPH + H+ (R04566, EC 1.1.1.100). Catalysed by 3-oxoacyl-[acyl-carrier protein] reductase: fabG, SP670_1531.
23. (3R)-3-Hydroxytetradecanoyl-[acyl-carrier protein] => trans-Tetradec-2-enoyl-[acp]. (3R)-3-Hydroxytetradecanoyl-[acyl-carrier protein] <=> trans-Tetradec-2-enoyl-[acp] + H2O (R04568, EC 4.2.1.59). Catalysed by 3-hydroxyacyl-[acyl-carrier-protein] dehydratase: fabZ.
24. trans-Tetradec-2-enoyl-[acp] => Tetradecanoyl-[acp]. Tetradecanoyl-[acp] + NAD+ <=> trans-Tetradec-2-enoyl-[acp] + NADH + H+ (R04966, EC 1.3.1.9). Catalysed by enoyl-[acyl-carrier protein] reductase II: SP670_0493.
25. Tetradecanoyl-[acp] + Malonyl-[acyl-carrier protein] => 3-Oxohexadecanoyl-[acp]. Tetradecanoyl-[acp] + Malonyl-[acyl-carrier protein] <=> 3-Oxohexadecanoyl-[acp] + CO2 + Acyl-carrier protein (R04968, EC 2.3.1.179). Catalysed by 3-oxoacyl-[acyl-carrier-protein] synthase II: fabF.
26. 3-Oxohexadecanoyl-[acp] => (3R)-3-Hydroxypalmitoyl-[acyl-carrier protein]. (3R)-3-Hydroxypalmitoyl-[acyl-carrier protein] + NADP+ <=> 3-Oxohexadecanoyl-[acp] + NADPH + H+ (R04543, EC 1.1.1.100). Catalysed by 3-oxoacyl-[acyl-carrier protein] reductase: fabG, SP670_1531.
27. (3R)-3-Hydroxypalmitoyl-[acyl-carrier protein] => trans-Hexadec-2-enoyl-[acp]. (3R)-3-Hydroxypalmitoyl-[acyl-carrier protein] <=> trans-Hexadec-2-enoyl-[acp] + H2O (R04544, EC 4.2.1.59). Catalysed by 3-hydroxyacyl-[acyl-carrier-protein] dehydratase: fabZ.
28. trans-Hexadec-2-enoyl-[acp] => Hexadecanoyl-[acp]. Hexadecanoyl-[acp] + NAD+ <=> trans-Hexadec-2-enoyl-[acp] + NADH + H+ (R04969, EC 1.3.1.9). Catalysed by enoyl-[acyl-carrier protein] reductase II: SP670_0493.

[Reaction sequence 2 (genes listed for only part of it)]
1. Acetyl-CoA => Malonyl-CoA. ATP + Acetyl-CoA + HCO3- <=> ADP + Orthophosphate + Malonyl-CoA (R00742, EC 6.4.1.2). Catalysed by acetyl-CoA carboxylase, biotin carboxylase subunit: accC (SP670_0499); acetyl-CoA carboxylase carboxyl transferase subunit alpha: accA (SP670_0501); acetyl-CoA carboxylase carboxyl transferase subunit beta: accD (SP670_0500); acetyl-CoA carboxylase biotin carboxyl carrier protein: accB (SP670_0497).
2. Malonyl-CoA => Malonyl-[acyl-carrier protein]. Malonyl-CoA + Acyl-carrier protein <=> CoA + Malonyl-[acyl-carrier protein] (R01626, EC 2.3.1.39). Catalysed by [acyl-carrier-protein] S-malonyltransferase: fabD (SP670_0494).
3. From the substrate of step 1: Acetyl-CoA => Acetyl-[acyl-carrier protein]. Reaction R01624. No gene is listed for this step.
4. Acetyl-[acyl-carrier protein] + Malonyl-[acyl-carrier protein] => Acetoacetyl-[acp]. Reaction R04355 (fabF), as in step 1 of reaction sequence 1.
* Alternative to steps 3-4: Acetyl-CoA + Malonyl-[acyl-carrier protein] => Acetoacetyl-[acp]. Acetyl-CoA + Malonyl-[acyl-carrier protein] <=> Acetoacetyl-[acp] + CoA + CO2 (R10707, EC 2.3.1.180). Catalysed by 3-oxoacyl-[acyl-carrier-protein] synthase III: SP670_0491.

[Further reactions]
* Hexadecanoyl-[acp] => 3-Oxostearoyl-[acp]. Hexadecanoyl-[acp] + Malonyl-[acyl-carrier protein] <=> 3-Oxostearoyl-[acp] + Acyl-carrier protein + CO2 (R07762, EC 2.3.1.179). Catalysed by 3-oxoacyl-[acyl-carrier-protein] synthase II: fabF.
* 3-Oxostearoyl-[acp] => (3R)-3-Hydroxyoctadecanoyl-[acyl-carrier protein]. 3-Oxostearoyl-[acp] + NADPH + H+ <=> (3R)-3-Hydroxyoctadecanoyl-[acyl-carrier protein] + NADP+ (R07763, EC 1.1.1.100). Catalysed by 3-oxoacyl-[acyl-carrier protein] reductase: fabG, SP670_1531.
* (3R)-3-Hydroxyoctadecanoyl-[acyl-carrier protein] => (2E)-Octadecenoyl-[acp]. (3R)-3-Hydroxyoctadecanoyl-[acyl-carrier protein] <=> (2E)-Octadecenoyl-[acp] + H2O (R07764, EC 2.3.1.-, 4.2.1.-). Catalysed by 3-hydroxyacyl-[acyl-carrier-protein] dehydratase: fabZ.
* (2E)-Octadecenoyl-[acp] => Octadecanoyl-[acyl-carrier protein]. (2E)-Octadecenoyl-[acp] + NADH + H+ <=> Octadecanoyl-[acyl-carrier protein] + NAD+ (R07765, EC 1.3.1.9). Catalysed by enoyl-[acyl-carrier protein] reductase II: SP670_0493.

The pathway described above: Fatty acid metabolism - Streptococcus pneumoniae 670-6B (serotype 6B)
KEGG pathway snb01212
Class: Pathway map

[Modules complete in this genome]
* Fatty acid biosynthesis, initiation (M00082)
* Fatty acid biosynthesis, elongation (M00083)

[Related pathways]
* Citrate cycle (TCA cycle)
